A KEGG organism pathway
Organism: Brucella sp. JSBI001 (Prokaryotes > Bacteria > Alphaproteobacteria > Brucella)
The steps and any description are KEGG's general ones. This genome's genes are matched to them by orthology.
Only part of this genome's gene assignments is listed here.

Reaction sequence 1 (genes listed for only part of it)
1. D-Fructose 6-phosphate => D-Glucosamine 6-phosphate. Reaction R00768.
2. D-Glucosamine 6-phosphate => alpha-D-Glucosamine 1-phosphate. alpha-D-Glucosamine 1-phosphate <=> D-Glucosamine 6-phosphate (R02060, EC 5.4.2.10). Catalysed by phosphoglucosamine mutase: glmM (LJ361_20535).
3. alpha-D-Glucosamine 1-phosphate => N-Acetyl-alpha-D-glucosamine 1-phosphate. Acetyl-CoA + alpha-D-Glucosamine 1-phosphate <=> CoA + N-Acetyl-alpha-D-glucosamine 1-phosphate (R05332, EC 2.3.1.157). Catalysed by bifunctional UDP-N-acetylglucosamine pyrophosphorylase / glucosamine-1-phosphate N-acetyltransferase: glmU (LJ361_15245).
4. N-Acetyl-alpha-D-glucosamine 1-phosphate => UDP-N-acetyl-alpha-D-glucosamine. UTP + N-Acetyl-alpha-D-glucosamine 1-phosphate <=> Diphosphate + UDP-N-acetyl-alpha-D-glucosamine (R00416, EC 2.7.7.23). Catalysed by bifunctional UDP-N-acetylglucosamine pyrophosphorylase / glucosamine-1-phosphate N-acetyltransferase: glmU.
5. UDP-N-acetyl-alpha-D-glucosamine => UDP-N-acetyl-3-(1-carboxyvinyl)-D-glucosamine. Phosphoenolpyruvate + UDP-N-acetyl-alpha-D-glucosamine <=> UDP-N-acetyl-3-(1-carboxyvinyl)-D-glucosamine + Orthophosphate (R00660, EC 2.5.1.7). Catalysed by UDP-N-acetylglucosamine 1-carboxyvinyltransferase: murA (LJ361_07935).
6. UDP-N-acetyl-3-(1-carboxyvinyl)-D-glucosamine => UDP-N-acetylmuramate. UDP-N-acetylmuramate + NAD+ <=> UDP-N-acetyl-3-(1-carboxyvinyl)-D-glucosamine + NADH + H+ (R03191, EC 1.3.1.98). Catalysed by UDP-N-acetylmuramate dehydrogenase: murB (LJ361_17575). Alternatively: UDP-N-acetylmuramate + NADP+ <=> UDP-N-acetyl-3-(1-carboxyvinyl)-D-glucosamine + NADPH + H+ (R03192, EC 1.3.1.98). Catalysed by UDP-N-acetylmuramate dehydrogenase: murB.

Reaction sequence 2 (genes listed for only part of it)
1. D-Glucose 1-phosphate => dTDP-glucose. dTTP + D-Glucose 1-phosphate <=> Diphosphate + dTDP-glucose (R02328, EC 2.7.7.24). Catalysed by glucose-1-phosphate thymidylyltransferase: rfbA (LJ361_03035).
2. dTDP-glucose => dTDP-4-oxo-6-deoxy-D-glucose. Reaction R06513.
3. dTDP-4-oxo-6-deoxy-D-glucose <=> dTDP-4-dehydro-beta-L-rhamnose (R06514, EC 5.1.3.13). Catalysed by dTDP-4-dehydrorhamnose 3,5-epimerase: rfbC (LJ361_03040), rfbC (LJ361_07250).
4. dTDP-4-dehydro-beta-L-rhamnose => dTDP-L-rhamnose. dTDP-L-rhamnose + NADP+ <=> dTDP-4-dehydro-beta-L-rhamnose + NADPH + H+ (R02777, EC 1.1.1.133). Catalysed by dTDP-4-dehydrorhamnose reductase: rfbD (LJ361_03050).

Further reactions
- D-Arabinose 5-phosphate => 3-Deoxy-D-manno-octulosonate 8-phosphate. 3-Deoxy-D-manno-octulosonate 8-phosphate + Orthophosphate <=> Phosphoenolpyruvate + D-Arabinose 5-phosphate + H2O (R03254, EC 2.5.1.55). Catalysed by 2-dehydro-3-deoxyphosphooctonate aldolase (KDO 8-P synthase): kdsA (LJ361_16125).
- D-Glucose 1-phosphate => UDP-glucose. UTP + D-Glucose 1-phosphate <=> Diphosphate + UDP-glucose (R00289, EC 2.7.7.9). Catalysed by UTP--glucose-1-phosphate uridylyltransferase: galU (LJ361_12100).
- UDP-D-xylose <=> UDP-L-arabinose. UDP-L-arabinose <=> UDP-D-xylose (R01473, EC 5.1.3.5). Catalysed by UDP-arabinose 4-epimerase: galE (LJ361_11400).
- GDP-4-dehydro-6-deoxy-D-mannose => GDP-L-fucose. GDP-L-fucose + NADP+ <=> GDP-4-dehydro-6-deoxy-D-mannose + NADPH + H+ (R05692, EC 1.1.1.271). Catalysed by GDP-L-fucose synthase: LJ361_07340.
- UDP-glucose <=> UDP-alpha-D-galactose (R00291, EC 5.1.3.2). Catalysed by UDP-glucose 4-epimerase: galE (LJ361_06130).
- alpha-D-Glucose 6-phosphate <=> D-Fructose 6-phosphate (R13199, EC 5.3.1.9). Catalysed by glucose-6-phosphate isomerase: pgi (LJ361_01620).

This pathway is Biosynthesis of nucleotide sugars - Brucella sp. JSBI001.
KEGG pathway bruc01250
Class: Pathway map

Modules complete in this genome
- UDP-GlcNAc biosynthesis, prokaryotes, Fru-6P => UDP-GlcNAc (M00909)
- UDP-MurNAc biosynthesis, Fru-6P => UDP-MurNAc (M00995)
- UDP-Xyl/L-Ara biosynthesis, UDP-Glc => UDP-Xyl => UDP-L-Ala (M00997)
